HepG2model_modified (SysBioChalmers/EnzymeConstrained_humanModels): Glycerolipid metabolism
Organism: an organism or community that the file does not name
75 reactions and 40 genes.

- glyceraldehyde + H+ + NADPH <-> glycerol + NADP+ in the cytosol. HMR_0453 (EC 1.1.1.1, 1.1.1.2, 1.1.1.21, 1.1.1.72), encoded by AKR1B1 or AKR1A1 or ADH6 or ADH5 or AKR1B10 or ADH4.
- glyceraldehyde + H2O + NAD+ -> glycerate + H+ + NADH in the cytosol. HMR_0456 (EC 1.2.1.3), encoded by ALDH3A2 or ALDH2 or ALDH1B1 or ALDH9A1 or ALDH7A1.
- glycerol + NADP+ -> glyceraldehyde + H+ + NADPH in the mitochondria. HMR_0458 (EC 1.1.1.1, 1.1.1.2, 1.1.1.21, 1.1.1.72), encoded by AKR1B1 or AKR1A1 or ADH6 or ADH5 or AKR1B10 or ADH4.
- glyceraldehyde + H2O + NAD+ -> glycerate + H+ + NADH in the mitochondria. HMR_0459 (EC 1.2.1.3), encoded by ALDH3A2 or ALDH2 or ALDH1B1 or ALDH9A1 or ALDH7A1.
- lauroyl-CoA + sn-glycerol-3-phosphate -> 1-acylglycerol-3P-laur + CoA in the cytosol. HMR_0486 (EC 2.3.1.15), encoded by GPAM or AGPAT9 or AGPAT6.
- sn-glycerol-3-phosphate + tridecanoyl-CoA -> 1-acylglycerol-3P-tridec + CoA in the cytosol. HMR_0487 (EC 2.3.1.15), encoded by GPAM or AGPAT9 or AGPAT6.
- myristoyl-CoA + sn-glycerol-3-phosphate -> 1-acylglycerol-3P-myrist + CoA in the cytosol. HMR_0488 (EC 2.3.1.15), encoded by GPAM or AGPAT9 or AGPAT6.
- (9E)-tetradecenoyl-CoA + sn-glycerol-3-phosphate -> 1-acylglycerol-3P-9-tetrade + CoA in the cytosol. HMR_0489 (EC 2.3.1.15), encoded by GPAM or AGPAT9 or AGPAT6.
- (7Z)-tetradecenoyl-CoA + sn-glycerol-3-phosphate -> 1-acylglycerol-3P-7-tetrade + CoA in the cytosol. HMR_0490 (EC 2.3.1.15), encoded by GPAM or AGPAT9 or AGPAT6.
- 5-tetradecenoyl-CoA + sn-glycerol-3-phosphate -> 1-acylglycerol-3P-5-tetrade + CoA in the cytosol. HMR_0491 (EC 2.3.1.15), encoded by GPAM or AGPAT9 or AGPAT6.
- pentadecanoyl-CoA + sn-glycerol-3-phosphate -> 1-acylglycerol-3P-pentade + CoA in the cytosol. HMR_0492 (EC 2.3.1.15), encoded by GPAM or AGPAT9 or AGPAT6.
- palmitoyl-CoA + sn-glycerol-3-phosphate -> 1-acylglycerol-3P-palm + CoA in the cytosol. HMR_0493 (EC 2.3.1.15), encoded by GPAM or AGPAT9 or AGPAT6.
- palmitoleoyl-CoA + sn-glycerol-3-phosphate -> 1-acylglycerol-3P-palmn + CoA in the cytosol. HMR_0494 (EC 2.3.1.15), encoded by GPAM or AGPAT9 or AGPAT6.
- 7-hexadecenoyl-CoA + sn-glycerol-3-phosphate -> 1-acylglycerol-3P-7-hexade + CoA in the cytosol. HMR_0495 (EC 2.3.1.15), encoded by GPAM or AGPAT9 or AGPAT6.
- heptadecanoyl-CoA + sn-glycerol-3-phosphate -> 1-acylglycerol-3P-heptade + CoA in the cytosol. HMR_0496 (EC 2.3.1.15), encoded by GPAM or AGPAT9 or AGPAT6.
- (10Z)-heptadecenoyl-CoA + sn-glycerol-3-phosphate -> 1-acylglycerol-3P-10-heptade + CoA in the cytosol. HMR_0497 (EC 2.3.1.15), encoded by GPAM or AGPAT9 or AGPAT6.
- 9-heptadecenoyl-CoA + sn-glycerol-3-phosphate -> 1-acylglycerol-3P-9-heptade + CoA in the cytosol. HMR_0498 (EC 2.3.1.15), encoded by GPAM or AGPAT9 or AGPAT6.
- sn-glycerol-3-phosphate + stearoyl-CoA -> 1-acylglycerol-3P-stea + CoA in the cytosol. HMR_0499 (EC 2.3.1.15), encoded by GPAM or AGPAT9 or AGPAT6.
- (13Z)-octadecenoyl-CoA + sn-glycerol-3-phosphate -> 1-acylglycerol-3P-13-octade + CoA in the cytosol. HMR_0500 (EC 2.3.1.15), encoded by GPAM or AGPAT9 or AGPAT6.
- cis-vaccenoyl-CoA + sn-glycerol-3-phosphate -> 1-acylglycerol-3P-cis-vac + CoA in the cytosol. HMR_0501 (EC 2.3.1.15), encoded by GPAM or AGPAT9 or AGPAT6.
- oleoyl-CoA + sn-glycerol-3-phosphate -> 1-acylglycerol-3P-ol + CoA in the cytosol. HMR_0502 (EC 2.3.1.15), encoded by GPAM or AGPAT9 or AGPAT6.
- (9E)-octadecenoyl-CoA + sn-glycerol-3-phosphate -> 1-acylglycerol-3P-9-octade + CoA in the cytosol. HMR_0503 (EC 2.3.1.15), encoded by GPAM or AGPAT9 or AGPAT6.
- (7Z)-octadecenoyl-CoA + sn-glycerol-3-phosphate -> 1-acylglycerol-3P-7-octade + CoA in the cytosol. HMR_0504 (EC 2.3.1.15), encoded by GPAM or AGPAT9 or AGPAT6.
- (6Z,9Z)-octadecadienoyl-CoA + sn-glycerol-3-phosphate -> 1-acylglycerol-3P-6,9-octa + CoA in the cytosol. HMR_0505 (EC 2.3.1.15), encoded by GPAM or AGPAT9 or AGPAT6.
- nonadecanoyl-CoA + sn-glycerol-3-phosphate -> 1-acylglycerol-3P-nanode + CoA in the cytosol. HMR_0506 (EC 2.3.1.15), encoded by GPAM or AGPAT9 or AGPAT6.
- eicosanoyl-CoA + sn-glycerol-3-phosphate -> 1-acylglycerol-3P-eico + CoA in the cytosol. HMR_0507 (EC 2.3.1.15), encoded by GPAM or AGPAT9 or AGPAT6.
- (13Z)-eicosenoyl-CoA + sn-glycerol-3-phosphate -> 1-acylglycerol-3P-13-eicose + CoA in the cytosol. HMR_0508 (EC 2.3.1.15), encoded by GPAM or AGPAT9 or AGPAT6.
- (11Z)-eicosenoyl-CoA + sn-glycerol-3-phosphate -> 1-acylglycerol-3P-11-eico + CoA in the cytosol. HMR_0509 (EC 2.3.1.15), encoded by GPAM or AGPAT9 or AGPAT6.
- 9-eicosenoyl-CoA + sn-glycerol-3-phosphate -> 1-acylglycerol-3P-9-eicose + CoA in the cytosol. HMR_0510 (EC 2.3.1.15), encoded by GPAM or AGPAT9 or AGPAT6.
- (8Z,11Z)-eicosadienoyl-CoA + sn-glycerol-3-phosphate -> 1-acylglycerol-3P-8,11-eico + CoA in the cytosol. HMR_0511 (EC 2.3.1.15), encoded by GPAM or AGPAT9 or AGPAT6.
- (5Z,8Z,11Z)-eicosatrienoyl-CoA + sn-glycerol-3-phosphate -> 1-acylglycerol-3P-5,8,11-eico + CoA in the cytosol. HMR_0512 (EC 2.3.1.15), encoded by GPAM or AGPAT9 or AGPAT6.
- heneicosanoyl-CoA + sn-glycerol-3-phosphate -> 1-acylglycerol-3P-heneico + CoA in the cytosol. HMR_0513 (EC 2.3.1.15), encoded by GPAM or AGPAT9 or AGPAT6.
- docosanoyl-CoA + sn-glycerol-3-phosphate -> 1-acylglycerol-3P-docosa + CoA in the cytosol. HMR_0514 (EC 2.3.1.15), encoded by GPAM or AGPAT9 or AGPAT6.
- (13Z)-docosenoyl-CoA + sn-glycerol-3-phosphate -> 1-acylglycerol-3P-13-docose + CoA in the cytosol. HMR_0515 (EC 2.3.1.15), encoded by GPAM or AGPAT9 or AGPAT6.
- (11Z)-docosenoyl-CoA + sn-glycerol-3-phosphate -> 1-acylglycerol-3P-11-docose + CoA in the cytosol. HMR_0516 (EC 2.3.1.15), encoded by GPAM or AGPAT9 or AGPAT6.
- sn-glycerol-3-phosphate + tricosanoyl-CoA -> 1-acylglycerol-3P-trico + CoA in the cytosol. HMR_0517 (EC 2.3.1.15), encoded by GPAM or AGPAT9 or AGPAT6.
- sn-glycerol-3-phosphate + tetracosanoyl-CoA -> 1-acylglycerol-3P-tetraco + CoA in the cytosol. HMR_0518 (EC 2.3.1.15), encoded by GPAM or AGPAT9 or AGPAT6.
- (15Z)-tetracosenoyl-CoA + sn-glycerol-3-phosphate -> 1-acylglycerol-3P-15-tetra + CoA in the cytosol. HMR_0519 (EC 2.3.1.15), encoded by GPAM or AGPAT9 or AGPAT6.
- hexacosanoyl-CoA + sn-glycerol-3-phosphate -> 1-acylglycerol-3P-hexacosa + CoA in the cytosol. HMR_0520 (EC 2.3.1.15), encoded by GPAM or AGPAT9 or AGPAT6.
- hexacosenoyl-CoA + sn-glycerol-3-phosphate -> 1-acylglycerol-3P-hexecose + CoA in the cytosol. HMR_0521 (EC 2.3.1.15), encoded by GPAM or AGPAT9 or AGPAT6.
- linolenoyl-CoA + sn-glycerol-3-phosphate -> 1-acylglycerol-3P-linolen + CoA in the cytosol. HMR_0522 (EC 2.3.1.15), encoded by GPAM or AGPAT9 or AGPAT6.
- (6Z,9Z,12Z,15Z)-octadecatetraenoyl-CoA + sn-glycerol-3-phosphate -> 1-acylglycerol-3P-6,9,12,15-octa + CoA in the cytosol. HMR_0523 (EC 2.3.1.15), encoded by GPAM or AGPAT9 or AGPAT6.
- (8Z,11Z,14Z,17Z)-eicosatetraenoyl-CoA + sn-glycerol-3-phosphate -> 1-acylglycerol-3P-8,11,14,17-eico + CoA in the cytosol. HMR_0524 (EC 2.3.1.15), encoded by GPAM or AGPAT9 or AGPAT6.
- (5Z,8Z,11Z,14Z,17Z)-eicosapentaenoyl-CoA + sn-glycerol-3-phosphate -> 1-acylglycerol-3P-5,8,11,14,17-eico + CoA in the cytosol. HMR_0525 (EC 2.3.1.15), encoded by GPAM or AGPAT9 or AGPAT6.
- (7Z,10Z,13Z,16Z,19Z)-docosapentaenoyl-CoA + sn-glycerol-3-phosphate -> 1-acylglycerol-3P-7,10,13,16,19-docosa + CoA in the cytosol. HMR_0526 (EC 2.3.1.15), encoded by GPAM or AGPAT9 or AGPAT6.
- (9Z,12Z,15Z,18Z,21Z)-tetracosapentaenoyl-CoA + sn-glycerol-3-phosphate -> 1-acylglycerol-3P-9,12,15,18,21-tetra + CoA in the cytosol. HMR_0527 (EC 2.3.1.15), encoded by GPAM or AGPAT9 or AGPAT6.
- (6Z,9Z,12Z,15Z,18Z,21Z)-tetracosahexaenoyl-CoA + sn-glycerol-3-phosphate -> 1-acylglycerol-3P-6,9,12,15,18,21-tetra + CoA in the cytosol. HMR_0528 (EC 2.3.1.15), encoded by GPAM or AGPAT9 or AGPAT6.
- (4Z,7Z,10Z,13Z,16Z,19Z)-docosahexaenoyl-CoA + sn-glycerol-3-phosphate -> 1-acylglycerol-3P-4,7,10,13,16,19-doco + CoA in the cytosol. HMR_0529 (EC 2.3.1.15), encoded by GPAM or AGPAT9 or AGPAT6.
- (11Z,14Z,17Z)-eicosatrienoyl-CoA + sn-glycerol-3-phosphate -> 1-acylglycerol-3P-11,14,17-eico + CoA in the cytosol. HMR_0530 (EC 2.3.1.15), encoded by GPAM or AGPAT9 or AGPAT6.
- 13,16,19-docosatrienoyl-CoA + sn-glycerol-3-phosphate -> 1-acylglycerol-3P-13,16,19-doco + CoA in the cytosol. HMR_0531 (EC 2.3.1.15), encoded by GPAM or AGPAT9 or AGPAT6.
- 10,13,16,19-docosatetraenoyl-CoA + sn-glycerol-3-phosphate -> 1-acylglycerol-3P-10,13,16,19-doco + CoA in the cytosol. HMR_0532 (EC 2.3.1.15), encoded by GPAM or AGPAT9 or AGPAT6.
- 12,15,18,21-tetracosatetraenoyl-CoA + sn-glycerol-3-phosphate -> 1-acylglycerol-3P-12,15,18,21-tetra + CoA in the cytosol. HMR_0533 (EC 2.3.1.15), encoded by GPAM or AGPAT9 or AGPAT6.
- linoleoyl-CoA + sn-glycerol-3-phosphate -> 1-acylglycerol-3P-lin + CoA in the cytosol. HMR_0534 (EC 2.3.1.15), encoded by GPAM or AGPAT9 or AGPAT6.
- gamma-linolenoyl-CoA + sn-glycerol-3-phosphate -> 1-acylglycerol-3P-gamma-lin + CoA in the cytosol. HMR_0535 (EC 2.3.1.15), encoded by GPAM or AGPAT9 or AGPAT6.
- dihomo-gamma-linolenoyl-CoA + sn-glycerol-3-phosphate -> 1-acylglycerol-3P-dihomo-gamma + CoA in the cytosol. HMR_0536 (EC 2.3.1.15), encoded by GPAM or AGPAT9 or AGPAT6.
- arachidonyl-CoA + sn-glycerol-3-phosphate -> 1-acylglycerol-3P-arach + CoA in the cytosol. HMR_0537 (EC 2.3.1.15), encoded by GPAM or AGPAT9 or AGPAT6.
- (7Z,10Z,13Z,16Z)-docosatetraenoyl-CoA + sn-glycerol-3-phosphate -> 1-acylglycerol-3P-7,10,13,16-docosa + CoA in the cytosol. HMR_0538 (EC 2.3.1.15), encoded by GPAM or AGPAT9 or AGPAT6.
- (9Z,12Z,15Z,18Z)-tetracosatetraenoyl-CoA + sn-glycerol-3-phosphate -> 1-acylglycerol-3P-9,12,15,18-tetraco + CoA in the cytosol. HMR_0539 (EC 2.3.1.15), encoded by GPAM or AGPAT9 or AGPAT6.
- (6Z,9Z,12Z,15Z,18Z)-tetracosapentaenoyl-CoA + sn-glycerol-3-phosphate -> 1-acylglycerol-3P-6,9,12,15,18-tetraco + CoA in the cytosol. HMR_0540 (EC 2.3.1.15), encoded by GPAM or AGPAT9 or AGPAT6.
- (4Z,7Z,10Z,13Z,16Z)-docosapentaenoyl-CoA + sn-glycerol-3-phosphate -> 1-acylglycerol-3P-4,7,10,13,16-docosa + CoA in the cytosol. HMR_0541 (EC 2.3.1.15), encoded by GPAM or AGPAT9 or AGPAT6.
- (11Z,14Z)-eicosadienoyl-CoA + sn-glycerol-3-phosphate -> 1-acylglycerol-3P-11,14-eicosa + CoA in the cytosol. HMR_0542 (EC 2.3.1.15), encoded by GPAM or AGPAT9 or AGPAT6.
- (13Z,16Z)-docosadienoyl-CoA + sn-glycerol-3-phosphate -> 1-acylglycerol-3P-13,16-docosa + CoA in the cytosol. HMR_0543 (EC 2.3.1.15), encoded by GPAM or AGPAT9 or AGPAT6.
- 10,13,16-docosatrienoyl-CoA + sn-glycerol-3-phosphate -> 1-acylglycerol-3P-10,13,16-docosa + CoA in the cytosol. HMR_0544 (EC 2.3.1.15), encoded by GPAM or AGPAT9 or AGPAT6.
- 1-acylglycerol-LD-TG1 pool + ATP -> 1-acylglycerol-3P-LD-TG1 pool + ADP in the cytosol. HMR_0673 (EC 2.7.1.94), encoded by AGK.
- 1-acylglycerol-3P-LD-TG1 pool + acyl-CoA-LD-TG2 pool -> CoA + phosphatidate-LD-TAG pool in the cytosol. HMR_0588 (EC 2.3.1.51), encoded by ABHD5 or AGPAT5 or AGPAT3 or AGPAT2 or LCLAT1 or AGPAT1.
- H2O + phosphatidate-LD-TAG pool -> 1,2-diacylglycerol-LD-TAG pool + Pi in the cytosol. HMR_0596 (EC 3.1.3.4), encoded by PPAP2A or LPIN2 or LPPR2 or LPIN3 or LPIN1 or PPAPDC1B or PPAP2B.
- 1-acylglycerol-LD-PC pool + ATP -> 1-acylglycerol-3P-LD-PC pool + ADP in the cytosol. HMR_0674 (EC 2.7.1.94), encoded by AGK.
- 1-acylglycerol-LD-PE pool + ATP -> 1-acylglycerol-3P-LD-PE pool + ADP in the cytosol. HMR_0675 (EC 2.7.1.94), encoded by AGK.
- 1-acylglycerol-LD-PS pool + ATP -> 1-acylglycerol-3P-LD-PS pool + ADP in the cytosol. HMR_0676 (EC 2.7.1.94), encoded by AGK.
- 1-acylglycerol-LD-PI pool + ATP -> 1-acylglycerol-3P-LD-PI pool + ADP in the cytosol. HMR_0677 (EC 2.7.1.94), encoded by AGK.
- 1-acylglycerol-LD-SM pool + ATP -> 1-acylglycerol-3P-LD-SM pool + ADP in the cytosol. Acylglycerol Kinase (EC 2.7.1.94), encoded by AGK.
- ethanolamine-phosphate + H2O -> acetaldehyde + NH3 + Pi in the cytosol. HMR_4296 (EC 4.2.3.2), encoded by AGXT2L1.
- DHAP + H2O <-> glycerone + Pi in the extracellular. HMR_4390 (EC 3.1.3.1), encoded by ALPL.
- H2O + PC-LD pool -> 2-lysolecithin pool + fatty acid-LD-PC pool in the lysosome. HMR_5254 (EC 3.1.1.4), encoded by PLA2G4C or PLA2G12A or PLA2G12B or JMJD7-PLA2G4B or PLA2G1B or PLA2G16 or PLA2G6 or PLA2G2A.
- 1-alkyl-2-acylglycerol + CDP-ethanolamine -> 1-alkyl-2-acylglycerophosphoethanolamine + CMP in the cytosol. HMR_7599 (EC 2.7.8.1), encoded by CEPT1 or EPT1.

Genes: AKR1B1, AKR1A1, ADH6, ADH5, AKR1B10, ADH4, ALDH3A2, ALDH2, ALDH1B1, ALDH9A1, ALDH7A1, GPAM, AGPAT9, AGPAT6, ABHD5, AGPAT5, AGPAT3, AGPAT2, LCLAT1, AGPAT1, PPAP2A, LPIN2, LPPR2, LPIN3, LPIN1, PPAPDC1B, PPAP2B, AGK, AGXT2L1, ALPL, PLA2G4C, PLA2G12A, PLA2G12B, JMJD7-PLA2G4B, PLA2G1B, PLA2G16, PLA2G6, PLA2G2A, CEPT1, EPT1